Xenobiotics metabolism in Escherichia coli AD30
Subsystem of AGORA2 Escherichia coli AD30, a genome-scale metabolic model of Escherichia coli AD30, version 2.01. It holds 36 reactions and 39 genes.

1. 2-Aryl-2-methylmalonate carboxy-lyase (AMMCL)
   2-Aryl-2-methylmalonate + proton ⇌ 2-Arylpropionate + Carbon dioxide  (cytosol)
   Genes: WP_001283490.1 or ECAD30_RS19670

2. alcophosphamide:NAD+ oxidoreductase (APOR)
   Aldophosphamide + proton + Nicotinamide adenine dinucleotide - reduced ⇌ Alcophosphamide + Nicotinamide adenine dinucleotide  (cytosol)
   Genes: ECAD30_RS12035 or WP_001301151.1 or ECAD30_RS12415 or ECAD30_RS03460 or WP_001058802.1 or ECAD30_RS09670 or ECAD30_RS02775

3. 2-carboxybenzaldehyde dehydrogenase (CBZALDDH)
   Water + Nicotinamide adenine dinucleotide + o-Formylbenzoic acid ⇌ 2 proton + Nicotinamide adenine dinucleotide - reduced + Phthalate  (cytosol)
   Genes: ECAD30_RS10175 or WP_000799956.1

4. Cyclohexylamine:oxygen oxidoreductase (deaminating) (CHAOR)
   Cyclohexylamine + Water + O2 → Cyclohexanone + Hydrogen peroxide + Ammonium  (cytosol)
   Genes: ECAD30_RS18710 or WP_001094485.1

5. (1-Hydroxycyclohexan-1-yl)acetyl-CoA cyclohexanone-lyase (HCHACHL)
   (1-Hydroxycyclohexan-1-yl)acetyl-CoA ⇌ Acetyl-CoA + Cyclohexanone + proton  (cytosol)
   Genes: WP_001013499.1 or ECAD30_RS12540

6. cis-3-Chloro-2-propene-1-ol:NAD+ oxidoreductase (CLPOR)
   cis-3-Chloro-2-propene-1-ol + Nicotinamide adenine dinucleotide ⇌ cis-3-Chloroallyl aldehyde + proton + Nicotinamide adenine dinucleotide - reduced  (cytosol)
   Genes: ECAD30_RS12415 or ECAD30_RS03460 or WP_001058802.1 or WP_001301151.1 or ECAD30_RS12035 or ECAD30_RS02775 or ECAD30_RS09670

7. Cephalosporin-C acetylhdrolase (CSPRNAH)
   Cephalosporin C + Water ⇌ Acetate + Deacetylcephalosporin C + proton  (cytosol)
   Genes: WP_001300821.1

8. Malonyl-CoA:3,4-dichloroaniline N-malonyltransferase (DCAMT)
   3,4-Dichloroaniline + Malonyl-CoA ⇌ N-(3,4-Dichlorophenyl)-malonamate + Coenzyme A  (cytosol)
   Genes: WP_000187919.1 or ECAD30_RS02845

9. Dichloromethane chloride-lyase (chloride-hydrolysing) (DCMTHCL)
   Dichloromethane + Water ⇌ 2 Hydrochloric Acid + formaldehyde  (cytosol)
   Genes: ECAD30_RS17595 or ECAD30_RS05975 or WP_000281670.1

10. formaldehyde:NAD+ oxidoreductase (mycothiol-formylating) (FALDOR)
   formaldehyde + Mycothiol + Nicotinamide adenine dinucleotide ⇌ proton + Nicotinamide adenine dinucleotide - reduced + S-Formylmycothiol  (cytosol)
   Genes: WP_000799956.1 or ECAD30_RS10175

11. 5,6-dihydro-5-fluorouracil amidohydrolase (DHFUAH)
   5,6-Dihydro-5-fluorouracil + Water ⇌ alpha-Fluoro-beta-ureidopropionic acid + proton  (cytosol)
   Genes: ECAD30_RS11480

12. 5-deoxy-5-fluorocytidine aminohydrolase (DOFCAH)
   5-Deoxy-5-fluorocytidine + Water + proton ⇌ 5-Deoxy-5-fluorouridine + Ammonium  (cytosol)
   Genes: ECAD30_RS04290

13. N-Formimino-L-aspartate iminohydrolase (FASPIH)
   Water + N-Formimino-L-aspartate ⇌ N-Formyl-L-aspartate + Ammonium  (cytosol)
   Genes: ECAD30_RS04225

14. ATP:5-fluorodeoxyuridine 5-phosphotransferase (FDOUPT)
   5-Fluorodeoxyuridine + ATP ⇌ 5-Fluorodeoxyuridine monophosphate + ADP  (cytosol)
   Genes: WP_001173676.1

15. ATP:5-fluorouridine 5-phosphotransferase (FUDNPT)
   5-Fluorouridine + ATP ⇌ 5-Fluorouridine monophosphate + ADP  (cytosol)
   Genes: ECAD30_RS15400 or WP_000808378.1

16. 5-fluorouridine monophosphate:diphosphate phospho-alpha-D-ribosyl-transferase (FUMNPRT)
   5-Fluorouracil + proton + 5-Phospho-alpha-D-ribose 1-diphosphate ⇌ 5-Fluorouridine monophosphate + Diphosphate  (cytosol)
   Genes: ECAD30_RS19890 or WP_000334220.1

17. ATP:guanidinoethyyl-methyl-phosphate phosphotransferase (GEMPPT)
   ATP + Guanidinoethyl methyl phosphate ⇌ ADP + proton + N-Phosphoguanidinoethyl methyl phosphate  (cytosol)
   Genes: ECAD30_RS19080 or WP_000529576.1

18. 4-Hydroxybenzoylformate carboxy-lyase (HBZLFCL)
   4-Hydroxybenzoylformate + proton ⇌ 4-Hydroxybenzaldehyde (iJN746) + Carbon dioxide  (cytosol)
   Genes: ECAD30_RS21500

19. Trichloroethanol:NAD+ Oxidoreductase (HMR_7038), EC 1.1.1.1
   Chloral Hydrate + proton + Nicotinamide adenine dinucleotide - reduced → Trichloroethanol + Water + Nicotinamide adenine dinucleotide  (cytosol)
   Genes: ECAD30_RS09670 or ECAD30_RS02775 or ECAD30_RS12035 or WP_001301151.1 or ECAD30_RS12415 or WP_001058802.1 or ECAD30_RS03460

20. 4-Hydroxymethylsalicylaldehyde: NAD+ Oxidoreductase (HMSALDOR)
   2-Hydroxy-4-hydroxymethyl-benzaldehyde + Water + Nicotinamide adenine dinucleotide ⇌ 4-Hydroxymethylsalicylate + 2 proton + Nicotinamide adenine dinucleotide - reduced  (cytosol)
   Genes: ECAD30_RS10175 or WP_000799956.1

21. 1-Hydroxy-2-naphthaldehyde: NAD+ Oxidoreductase (HNALDOR)
   1-Hydroxy-2-naphthaldehyde + Water + Nicotinamide adenine dinucleotide ⇌ 1-Hydroxy-2-naphthoate + 2 proton + Nicotinamide adenine dinucleotide - reduced  (cytosol)
   Genes: WP_000799956.1 or ECAD30_RS10175

22. 2-hydroxy-6-oxocyclohexane-1-carbonyl-CoA hydrolase (decyclizing) (HOCHCCOAH)
   6-Oxo-2-hydroxycyclohexane-1-carboxyl-CoA + Water ⇌ 3-Hydroxypimelyl-CoA + proton  (cytosol)
   Genes: ECAD30_RS13890 or ECAD30_RS12555

23. 4-hydroxy-5-phenyltetrahydro-1,3-oxazin-2-one:NAD+ oxidoreductase (HPTHOOR)
   4-Hydroxy-5-phenyltetrahydro-1,3-oxazin-2-one + Nicotinamide adenine dinucleotide ⇌ 5-Phenyl-1,3-oxazinane-2,4-dione + proton + Nicotinamide adenine dinucleotide - reduced  (cytosol)
   Genes: WP_001058802.1 or ECAD30_RS03460 or ECAD30_RS12415 or ECAD30_RS12035 or WP_001301151.1 or ECAD30_RS02775 or ECAD30_RS09670

24. 3-Isopropylbut-3-enoyl-CoA thioesterase (IPBET)
   3-Isopropylbut-3-enoyl-CoA + Water ⇌ 3-Isopropylbut-3-enoic acid + Coenzyme A + 2 proton  (cytosol)
   Genes: ECAD30_RS12555 or ECAD30_RS13890

25. 2-Ketocyclohexane-1-carboxyl-CoA Hydrolase (KCHCCOAH)
   2-Oxocyclohexane-1-carbonyl-CoA + Water ⇌ 2 proton + Pimeloyl-CoA  (cytosol)
   Genes: ECAD30_RS12555 or ECAD30_RS13890

26. ATP:5-methyldeoxycytidine-5-phosphate phosphotransferase (MDOCPPT)
   ATP + Deoxy-5-methylcytidylate ⇌ 5-Methyldeoxycytidine diphosphate + ADP  (cytosol)
   Genes: WP_000224573.1

27. 3-Methylsalicylaldehyde: NAD+ Oxidoreductase (MSALDOR)
   Water + 2-Hydroxy-3-methylbenzaldehyde + Nicotinamide adenine dinucleotide ⇌ 3-Methylsalicylate + 2 proton + Nicotinamide adenine dinucleotide - reduced  (cytosol)
   Genes: ECAD30_RS10175 or WP_000799956.1

28. 1-Naphthaldehyde: NAD+ Oxidoreductase (NPTHALDOR)
   1-Naphthaldehyde + Water + Nicotinamide adenine dinucleotide ⇌ alpha-Naphthoic acid + 2 proton + Nicotinamide adenine dinucleotide - reduced  (cytosol)
   Genes: ECAD30_RS10175 or WP_000799956.1

29. 2-Naphthaldehyde: NAD+ Oxidoreductase (NPTHLTOR)
   2-Naphthaldehyde + Water + Nicotinamide adenine dinucleotide ⇌ beta-Naphthoic acid + 2 proton + Nicotinamide adenine dinucleotide - reduced  (cytosol)
   Genes: ECAD30_RS10175 or WP_000799956.1

30. Penicillin hydrolase (PCNH)
   Water + Penicillin ⇌ proton + Penicilloic acid  (cytosol)
   Genes: ECAD30_RS11480

31. Pentanamide amidohydrolase (PENTAMH)
   Water + Pentanamide ⇌ Valeric Acid + Ammonium  (cytosol)
   Genes: WP_000912724.1

32. Penicillin G Hydrolase (PNCLNH)
   Water + Penicillin G → Benzylpenicilloic acid + proton  (cytosol)
   Genes: ECAD30_RS11480

33. 2-phenyl-1,3-propanediol monocarbamate:NAD+ oxidoreductase (PPDMCOR)
   2-Phenyl-1,3-propanediol monocarbamate + Nicotinamide adenine dinucleotide ⇌ 3-Carbamoyl-2-phenylpropionaldehyde + proton + Nicotinamide adenine dinucleotide - reduced  (cytosol)
   Genes: ECAD30_RS02775 or ECAD30_RS09670 or ECAD30_RS03460 or WP_001058802.1 or ECAD30_RS12415 or WP_001301151.1 or ECAD30_RS12035

34. trans-3-Chloro-2-propene-1-ol:NAD+ oxidoreductase (TCLPOR)
   Nicotinamide adenine dinucleotide + trans-3-Chloro-2-propene-1-ol ⇌ proton + Nicotinamide adenine dinucleotide - reduced + trans-3-Chloroallyl aldehyde  (cytosol)
   Genes: WP_001301151.1 or ECAD30_RS12035 or ECAD30_RS12415 or WP_001058802.1 or ECAD30_RS03460 or ECAD30_RS09670 or ECAD30_RS02775

35. 6-thioinosine 5-monophosphate:NAD+ oxidoreductase (TIMNPOR)
   6-Thioinosine 5-monophosphate + Water + Nicotinamide adenine dinucleotide ⇌ 6-Thioxanthine 5-monophosphate + proton + Nicotinamide adenine dinucleotide - reduced  (cytosol)
   Genes: WP_001299507.1

36. ATP:viomycin O-phosphotransferase (VMCNPT)
   ATP + Viomycin ⇌ ADP + proton + O-Phosphoviomycin  (cytosol)
   Genes: ECAD30_RS07275 or WP_000002907.1